A KEGG organism pathway
Organism: Neisseria macacae (Prokaryotes > Bacteria > Betaproteobacteria > Neisseria)
Projected from a reference pathway through KEGG orthologs, so not all of it need apply to this organism.
Only part of this genome's gene assignments is listed here. (part 3 of 6)

Reaction sequence 27
Step 5: Dephospho-CoA <=> CoA. ATP + Dephospho-CoA <=> ADP + CoA (R00130, EC 2.7.1.24). Catalysed by dephospho-CoA kinase: coaE (MON40_02420).

Reaction sequence 28
Step 1: IMP <=> N6-(1,2-Dicarboxyethyl)-AMP. GTP + IMP + L-Aspartate <=> GDP + Orthophosphate + N6-(1,2-Dicarboxyethyl)-AMP (R01135, EC 6.3.4.4). Catalysed by adenylosuccinate synthase: MON40_09475.
Step 2: N6-(1,2-Dicarboxyethyl)-AMP <=> AMP. N6-(1,2-Dicarboxyethyl)-AMP <=> Fumarate + AMP (R01083, EC 4.3.2.2). Catalysed by adenylosuccinate lyase: purB.
Step 3: AMP <=> ADP. ATP + AMP <=> 2 ADP (R00127, EC 2.7.4.3). Catalysed by adenylate kinase: adk (MON40_10120).
Step 4: ADP <=> ATP. ATP + NDP <=> ADP + Nucleoside triphosphate (R00331, EC 2.7.4.6). Catalysed by nucleoside-diphosphate kinase: ndk.

Reaction sequence 29
Step 1: D-Ribulose 5-phosphate <=> D-Arabinose 5-phosphate. D-Arabinose 5-phosphate <=> D-Ribulose 5-phosphate (R01530, EC 5.3.1.13). Catalysed by arabinose-5-phosphate isomerase: MON40_02575.
Step 2: D-Arabinose 5-phosphate <=> 3-Deoxy-D-manno-octulosonate 8-phosphate. 3-Deoxy-D-manno-octulosonate 8-phosphate + Orthophosphate <=> Phosphoenolpyruvate + D-Arabinose 5-phosphate + H2O (R03254, EC 2.5.1.55). Catalysed by 2-dehydro-3-deoxyphosphooctonate aldolase (KDO 8-P synthase): kdsA (MON40_07735).
Step 3: 3-Deoxy-D-manno-octulosonate 8-phosphate <=> 3-Deoxy-D-manno-octulosonate. 3-Deoxy-D-manno-octulosonate 8-phosphate + H2O <=> 3-Deoxy-D-manno-octulosonate + Orthophosphate (R03350, EC 3.1.3.45). Catalysed by 3-deoxy-D-manno-octulosonate 8-phosphate phosphatase (KDO 8-P phosphatase): MON40_02580.
Step 4: 3-Deoxy-D-manno-octulosonate <=> CMP-3-deoxy-D-manno-octulosonate. CTP + 3-Deoxy-D-manno-octulosonate <=> Diphosphate + CMP-3-deoxy-D-manno-octulosonate (R03351, EC 2.7.7.38). Catalysed by 3-deoxy-manno-octulosonate cytidylyltransferase (CMP-KDO synthetase): kdsB (MON40_10110).

Reaction sequence 30
Step 1: Tetrahydrofolate <=> 5,10-Methylenetetrahydrofolate. 5,10-Methylenetetrahydrofolate + Glycine + H2O <=> Tetrahydrofolate + L-Serine (R00945, EC 2.1.2.1). Catalysed by glycine hydroxymethyltransferase: MON40_07665.
Step 2: 5,10-Methylenetetrahydrofolate <=> 5,10-Methenyltetrahydrofolate. 5,10-Methylenetetrahydrofolate + NADP+ <=> 5,10-Methenyltetrahydrofolate + NADPH (R01220, EC 1.5.1.5). Catalysed by methylenetetrahydrofolate dehydrogenase (NADP+) / methenyltetrahydrofolate cyclohydrolase: folD (MON40_00150).
Step 3: 5,10-Methenyltetrahydrofolate <=> 10-Formyltetrahydrofolate. 5,10-Methenyltetrahydrofolate + H2O <=> 10-Formyltetrahydrofolate + H+ (R01655, EC 3.5.4.9). Catalysed by methylenetetrahydrofolate dehydrogenase (NADP+) / methenyltetrahydrofolate cyclohydrolase: folD.
Step 4: 10-Formyltetrahydrofolate <=> Tetrahydrofolate. Tetrahydrofolate + Formate + ATP <=> ADP + Orthophosphate + 10-Formyltetrahydrofolate (R00943, EC 6.3.4.3). Catalysed by formate--tetrahydrofolate ligase: MON40_10920.

Reaction sequence 31
Step 1: beta-D-Glucose 6-phosphate <=> D-Glucono-1,5-lactone 6-phosphate. Reaction R02736 (zwf), as in step 1 of reaction sequence 4.
Step 2: D-Glucono-1,5-lactone 6-phosphate <=> 6-Phospho-D-gluconate. Reaction R02035 (pgl), as in step 2 of reaction sequence 4.
Step 3: 6-Phospho-D-gluconate <=> 2-Dehydro-3-deoxy-6-phospho-D-gluconate. 6-Phospho-D-gluconate <=> 2-Dehydro-3-deoxy-6-phospho-D-gluconate + H2O (R02036, EC 4.2.1.12). Catalysed by phosphogluconate dehydratase: edd (MON40_03010).
Step 4: 2-Dehydro-3-deoxy-6-phospho-D-gluconate <=> D-Glyceraldehyde 3-phosphate + Pyruvate (R05605, EC 4.1.2.14). Catalysed by 2-dehydro-3-deoxyphosphogluconate aldolase / (4S)-4-hydroxy-2-oxoglutarate aldolase: MON40_03015.

Reaction sequence 32
Step 1: Glycine + Lipoylprotein <=> [Protein]-S8-aminomethyldihydrolipoyllysine + CO2 (R03425, EC 1.4.4.2). Catalysed by glycine cleavage system P protein (glycine dehydrogenase): gcvP (MON40_10725).
Step 2: [Protein]-S8-aminomethyldihydrolipoyllysine + Tetrahydrofolate <=> Dihydrolipoylprotein + 5,10-Methylenetetrahydrofolate + Ammonia (R04125, EC 2.1.2.10). Catalysed by glycine cleavage system T protein (aminomethyltransferase): gcvT (MON40_03415).
Step 3: Dihydrolipoylprotein <=> Lipoylprotein. Dihydrolipoylprotein + NAD+ <=> Lipoylprotein + NADH + H+ (R03815, EC 1.8.1.4). Catalysed by dihydrolipoyl dehydrogenase: lpdA, MON40_09435.
Step 4: From the substrate of step 2: Glycine + Tetrahydrofolate <=> Ammonia + 5,10-Methylenetetrahydrofolate. Glycine + Tetrahydrofolate + NAD+ <=> 5,10-Methylenetetrahydrofolate + Ammonia + CO2 + NADH + H+ (R01221, EC 1.4.1.27). Catalysed by glycine cleavage system P protein (glycine dehydrogenase): gcvP; dihydrolipoyl dehydrogenase: lpdA, MON40_09435; glycine cleavage system T protein (aminomethyltransferase): gcvT; glycine cleavage system H protein: gcvH (MON40_03420).

Reaction sequence 33
Step 1: 3-Methyl-2-oxobutanoic acid + Acetyl-CoA <=> alpha-Isopropylmalate. alpha-Isopropylmalate + CoA <=> Acetyl-CoA + 3-Methyl-2-oxobutanoic acid + H2O (R01213, EC 2.3.3.13). Catalysed by 2-isopropylmalate synthase: MON40_08210.
Step 2: alpha-Isopropylmalate => (2R,3S)-3-Isopropylmalate. alpha-Isopropylmalate <=> 2-Isopropylmaleate + H2O (R03968, EC 4.2.1.33). Catalysed by 3-isopropylmalate/(R)-2-methylmalate dehydratase large subunit: leuC (MON40_08670); 3-isopropylmalate/(R)-2-methylmalate dehydratase small subunit: leuD (MON40_08685). Then: (2R,3S)-3-Isopropylmalate <=> 2-Isopropylmaleate + H2O (R04001, EC 4.2.1.33). Catalysed by 3-isopropylmalate/(R)-2-methylmalate dehydratase large subunit: leuC; 3-isopropylmalate/(R)-2-methylmalate dehydratase small subunit: leuD.
Step 3: (2R,3S)-3-Isopropylmalate <=> 4-Methyl-2-oxopentanoate. (2R,3S)-3-Isopropylmalate + NAD+ <=> (2S)-2-Isopropyl-3-oxosuccinate + NADH + H+ (R04426, EC 1.1.1.85). Catalysed by 3-isopropylmalate dehydrogenase: leuB (MON40_08700). Then: 4-Methyl-2-oxopentanoate + CO2 <=> (2S)-2-Isopropyl-3-oxosuccinate (R01652). Non-enzymatic.

Reaction sequence 34 (genes listed for only part of it)
Step 1: Acetyl-CoA <=> Malonyl-CoA. ATP + Acetyl-CoA + HCO3- <=> ADP + Orthophosphate + Malonyl-CoA (R00742, EC 6.4.1.2). Catalysed by acetyl-CoA carboxylase, biotin carboxylase subunit: accC (MON40_02250); acetyl-CoA carboxylase carboxyl transferase subunit alpha: MON40_08340; acetyl-CoA carboxylase carboxyl transferase subunit beta: accD (MON40_10750); acetyl-CoA carboxylase biotin carboxyl carrier protein: accB (MON40_02240).
Step 2: Malonyl-CoA <=> Malonyl-[acyl-carrier protein]. Malonyl-CoA + Acyl-carrier protein <=> CoA + Malonyl-[acyl-carrier protein] (R01626, EC 2.3.1.39). Catalysed by [acyl-carrier-protein] S-malonyltransferase: fabD (MON40_11285).
Step 3: From the substrate of step 1: Acetyl-CoA <=> Acetyl-[acyl-carrier protein]. Reaction R01624.
Step 4: Acetyl-[acyl-carrier protein] + Malonyl-[acyl-carrier protein] <=> Acetoacetyl-[acp]. Reaction R04355 (MON40_08795, MON40_09365, MON40_04470, fabF), as in step 1 of reaction sequence 1.
  Alternative to steps 3-4: Acetyl-CoA + Malonyl-[acyl-carrier protein] <=> Acetoacetyl-[acp]. Acetyl-CoA + Malonyl-[acyl-carrier protein] <=> Acetoacetyl-[acp] + CoA + CO2 (R10707, EC 2.3.1.180). Catalysed by 3-oxoacyl-[acyl-carrier-protein] synthase III: MON40_05890, MON40_09285, MON40_11300.

Reaction sequence 35
Step 1: D-Glucose 1-phosphate <=> dTDP-glucose. dTTP + D-Glucose 1-phosphate <=> Diphosphate + dTDP-glucose (R02328, EC 2.7.7.24). Catalysed by glucose-1-phosphate thymidylyltransferase: rfbA (MON40_09765).
Step 2: dTDP-glucose <=> dTDP-4-oxo-6-deoxy-D-glucose. dTDP-glucose <=> dTDP-4-oxo-6-deoxy-D-glucose + H2O (R06513, EC 4.2.1.46). Catalysed by dTDP-glucose 4,6-dehydratase: rffG (MON40_09755).
Step 3: dTDP-4-oxo-6-deoxy-D-glucose <=> dTDP-4-dehydro-beta-L-rhamnose (R06514, EC 5.1.3.13). Catalysed by dTDP-4-dehydrorhamnose 3,5-epimerase: rfbC (MON40_09770).
Step 4: dTDP-4-dehydro-beta-L-rhamnose <=> dTDP-L-rhamnose. dTDP-L-rhamnose + NADP+ <=> dTDP-4-dehydro-beta-L-rhamnose + NADPH + H+ (R02777, EC 1.1.1.133). Catalysed by dTDP-4-dehydrorhamnose reductase: rfbD (MON40_09830).

Reaction sequence 36
Step 1: Octanoyl-[acp] <=> [Lipoyl-carrier protein E2]-N6-octanoyl-L-lysine. Octanoyl-[acp] + Lipoyl-carrier protein E2 <=> [Lipoyl-carrier protein E2]-N6-octanoyl-L-lysine + Acyl-carrier protein (R12427, EC 2.3.1.181). Catalysed by lipoyl(octanoyl) transferase: lipB (MON40_06420).
Step 2: [Lipoyl-carrier protein E2]-N6-octanoyl-L-lysine <=> Enzyme N6-(dihydrolipoyl)lysine. [Lipoyl-carrier protein E2]-N6-octanoyl-L-lysine + [Fe-S] cluster scaffold protein carrying a [4Fe-4S]2+ cluster + 2 S-Adenosyl-L-methionine + 2 Reduced [2Fe-2S] ferredoxin + 8 H+ <=> Enzyme N6-(dihydrolipoyl)lysine + [Fe-S] cluster scaffold protein + 2 Hydrogen sulfide + 4 Fe2+ + 2 L-Methionine + 2 5'-Deoxyadenosine + 2 Oxidized [2Fe-2S] ferredoxin (R12423, EC 2.8.1.8). Catalysed by lipoyl synthase: lipA (MON40_06415).
Step 3: From the substrate of step 1: Octanoyl-[acp] <=> [Glycine cleavage system H]-N6-octanoyl-L-lysine. Octanoyl-[acp] + Glycine cleavage system H <=> [Glycine cleavage system H]-N6-octanoyl-L-lysine + Acyl-carrier protein (R12428, EC 2.3.1.181). Catalysed by lipoyl(octanoyl) transferase: lipB.
Step 4: [Glycine cleavage system H]-N6-octanoyl-L-lysine <=> Dihydrolipoylprotein. [Glycine cleavage system H]-N6-octanoyl-L-lysine + [Fe-S] cluster scaffold protein carrying a [4Fe-4S]2+ cluster + 2 S-Adenosyl-L-methionine + 2 Reduced [2Fe-2S] ferredoxin + 8 H+ <=> Dihydrolipoylprotein + [Fe-S] cluster scaffold protein + 2 Hydrogen sulfide + 4 Fe2+ + 2 L-Methionine + 2 5'-Deoxyadenosine + 2 Oxidized [2Fe-2S] ferredoxin (R12424, EC 2.8.1.8). Catalysed by lipoyl synthase: lipA.

Reaction sequence 37
Step 1: 1,6-Anhydro-N-acetyl-beta-muramate <=> N-Acetylmuramic acid 6-phosphate. ATP + 1,6-Anhydro-N-acetyl-beta-muramate + H2O <=> ADP + N-Acetylmuramic acid 6-phosphate (R12755, EC 2.7.1.170). Catalysed by anhydro-N-acetylmuramic acid kinase: MON40_11115.
Step 2: N-Acetylmuramic acid 6-phosphate <=> N-Acetylmuramate. N-Acetylmuramic acid 6-phosphate + H2O <=> N-Acetylmuramate + Orthophosphate (R11785, EC 3.1.3.105). Catalysed by N-acetyl-D-muramate 6-phosphate phosphatase: MON40_03770.
Step 3: N-Acetylmuramate <=> N-Acetylmuramic acid alpha-1-phosphate. N-Acetylmuramate + ATP <=> N-Acetylmuramic acid alpha-1-phosphate + ADP (R11024, EC 2.7.1.221). Catalysed by N-acetylmuramate 1-kinase: MON40_00930.
Step 4: N-Acetylmuramic acid alpha-1-phosphate <=> UDP-N-acetylmuramate. N-Acetylmuramic acid alpha-1-phosphate + UTP <=> UDP-N-acetylmuramate + Diphosphate (R11025, EC 2.7.7.99). Catalysed by N-acetyl-alpha-D-muramate 1-phosphate uridylyltransferase: MON40_02455.

Reaction sequence 38
Step 1: Chorismate <=> Prephenate (R01715, EC 5.4.99.5). Catalysed by chorismate mutase / prephenate dehydratase: pheA (MON40_03155).
Step 2: Prephenate <=> Phenylpyruvate. Prephenate <=> Phenylpyruvate + H2O + CO2 (R01373, EC 4.2.1.51). Catalysed by chorismate mutase / prephenate dehydratase: pheA.
Step 3: Phenylpyruvate <=> L-Phenylalanine. L-Phenylalanine + 2-Oxoglutarate <=> Phenylpyruvate + L-Glutamate (R00694, EC 2.6.1.1, 2.6.1.57, 2.6.1.9). Catalysed by aspartate aminotransferase: MON40_10655; histidinol-phosphate aminotransferase: hisC; aromatic-amino-acid transaminase: MON40_03595.

Reaction sequence 39
Step 1: Chorismate <=> Prephenate. Reaction R01715 (pheA), as in step 1 of reaction sequence 38.
Step 2: Prephenate <=> 3-(4-Hydroxyphenyl)pyruvate. Prephenate + NAD+ <=> 3-(4-Hydroxyphenyl)pyruvate + CO2 + NADH + H+ (R01728, EC 1.3.1.12). Catalysed by prephenate dehydrogenase: MON40_09935.
Step 3: 3-(4-Hydroxyphenyl)pyruvate <=> L-Tyrosine. L-Tyrosine + 2-Oxoglutarate <=> 3-(4-Hydroxyphenyl)pyruvate + L-Glutamate (R00734, EC 2.6.1.1, 2.6.1.57, 2.6.1.9). Catalysed by aspartate aminotransferase: MON40_10655; histidinol-phosphate aminotransferase: hisC; aromatic-amino-acid transaminase: MON40_03595.

Reaction sequence 40
Step 1: L-Glutamate <=> L-Glutamyl 5-phosphate. ATP + L-Glutamate <=> ADP + L-Glutamyl 5-phosphate (R00239, EC 2.7.2.11). Catalysed by glutamate 5-kinase: proB (MON40_00840).
Step 2: L-Glutamyl 5-phosphate <=> L-Glutamate 5-semialdehyde. L-Glutamate 5-semialdehyde + Orthophosphate + NADP+ <=> L-Glutamyl 5-phosphate + NADPH + H+ (R03313, EC 1.2.1.41). Catalysed by glutamate-5-semialdehyde dehydrogenase: MON40_08225.
Step 3: L-Glutamate 5-semialdehyde <=> (S)-1-Pyrroline-5-carboxylate. L-Glutamate 5-semialdehyde <=> (S)-1-Pyrroline-5-carboxylate + H2O (R03314). Non-enzymatic.
Step 4: (S)-1-Pyrroline-5-carboxylate <=> L-Proline. L-Proline + NADP+ <=> (S)-1-Pyrroline-5-carboxylate + NADPH + H+ (R01251, EC 1.5.1.2). Catalysed by pyrroline-5-carboxylate reductase: proC (MON40_13100).

Reaction sequence 41
Step 1: alpha-D-Glucose <=> alpha-D-Glucose 6-phosphate. ATP + alpha-D-Glucose <=> ADP + alpha-D-Glucose 6-phosphate (R01786, EC 2.7.1.2). Catalysed by glucokinase: MON40_02995.
Step 2: alpha-D-Glucose 6-phosphate <=> D-Glucose 1-phosphate. D-Glucose 1-phosphate <=> alpha-D-Glucose 6-phosphate (R00959, EC 5.4.2.2). Catalysed by phosphomannomutase / phosphoglucomutase: MON40_09080.
Step 3: D-Glucose 1-phosphate <=> UDP-glucose. UTP + D-Glucose 1-phosphate <=> Diphosphate + UDP-glucose (R00289, EC 2.7.7.9). Catalysed by UTP--glucose-1-phosphate uridylyltransferase: galU (MON40_05990).

Reaction sequence 42
Step 1: Phosphatidate <=> CDP-diacylglycerol. CTP + Phosphatidate <=> Diphosphate + CDP-diacylglycerol (R01799, EC 2.7.7.41). Catalysed by phosphatidate cytidylyltransferase: MON40_00790, MON40_03695.
Step 2: CDP-diacylglycerol <=> Phosphatidylserine. CDP-diacylglycerol + L-Serine <=> CMP + Phosphatidylserine (R01800, EC 2.7.8.8). Catalysed by CDP-diacylglycerol---serine O-phosphatidyltransferase: pssA (MON40_02810).
Step 3: Phosphatidylserine <=> Phosphatidylethanolamine. Phosphatidylserine <=> Phosphatidylethanolamine + CO2 (R02055, EC 4.1.1.65). Catalysed by phosphatidylserine decarboxylase: MON40_09120.

Reaction sequence 43
Step 1: Carbamoyl phosphate + L-Ornithine <=> L-Citrulline. Carbamoyl phosphate + L-Ornithine <=> Orthophosphate + L-Citrulline (R01398, EC 2.1.3.3). Catalysed by ornithine carbamoyltransferase: argF (MON40_02860).
Step 2: L-Citrulline + L-Aspartate <=> N-(L-Arginino)succinate. ATP + L-Citrulline + L-Aspartate <=> AMP + Diphosphate + N-(L-Arginino)succinate (R01954, EC 6.3.4.5). Catalysed by argininosuccinate synthase: argG (MON40_12165).
Step 3: N-(L-Arginino)succinate <=> L-Arginine + Fumarate. N-(L-Arginino)succinate <=> Fumarate + L-Arginine (R01086, EC 4.3.2.1). Catalysed by argininosuccinate lyase: argH (MON40_05655).

Reaction sequence 44
Step 1: L-Serine <=> O-Acetyl-L-serine. L-Serine + Acetyl-CoA <=> O-Acetyl-L-serine + CoA (R00586, EC 2.3.1.30). Catalysed by serine O-acetyltransferase: cysE (MON40_09545).
Step 2: O-Acetyl-L-serine + Hydrogen sulfide <=> L-Cysteine. O-Acetyl-L-serine + Hydrogen sulfide <=> L-Cysteine + Acetate (R00897, EC 2.5.1.47). Catalysed by cysteine synthase: cysK (MON40_05005).

Reaction sequence 45
Step 1: L-Glutamate <=> gamma-L-Glutamyl-L-cysteine. ATP + L-Glutamate + L-Cysteine <=> ADP + Orthophosphate + gamma-L-Glutamyl-L-cysteine (R00894, EC 6.3.2.2). Catalysed by glutamate---cysteine ligase: gshA (MON40_08665).
Step 2: gamma-L-Glutamyl-L-cysteine <=> Glutathione. ATP + gamma-L-Glutamyl-L-cysteine + Glycine <=> ADP + Orthophosphate + Glutathione (R00497, EC 6.3.2.3). Catalysed by glutathione synthase: gshB (MON40_10165).

Reaction sequence 46
Step 1: Acetyl-CoA <=> Acetyl phosphate. Acetyl-CoA + Orthophosphate <=> CoA + Acetyl phosphate (R00230, EC 2.3.1.8). Catalysed by phosphate acetyltransferase: pta (MON40_09420).
Step 2: Acetyl phosphate <=> Acetate. ATP + Acetate <=> ADP + Acetyl phosphate (R00315, EC 2.7.2.1). Catalysed by acetate kinase: MON40_01925, MON40_02775.

Reaction sequence 47
Step 1: L-Proline <=> (S)-1-Pyrroline-5-carboxylate. L-Proline + Quinone <=> (S)-1-Pyrroline-5-carboxylate + Hydroquinone (R01253, EC 1.5.5.2). Catalysed by RHH-type transcriptional regulator, proline utilization regulon repressor / proline dehydrogenase / delta 1-pyrroline-5-carboxylate dehydrogenase: putA (MON40_10355).
Step 2: (S)-1-Pyrroline-5-carboxylate <=> L-Glutamate 5-semialdehyde. L-Glutamate 5-semialdehyde <=> (S)-1-Pyrroline-5-carboxylate + H2O (R03314). Non-enzymatic.
Step 3: L-Glutamate 5-semialdehyde <=> L-Glutamate. L-Glutamate 5-semialdehyde + NADP+ + H2O <=> L-Glutamate + NADPH + H+ (R13148, EC 1.2.1.88). Catalysed by RHH-type transcriptional regulator, proline utilization regulon repressor / proline dehydrogenase / delta 1-pyrroline-5-carboxylate dehydrogenase: putA.

Reaction sequence 48 (genes listed for only part of it)
Step 1: CO2 + D-Ribulose 1,5-bisphosphate <=> 3-Phospho-D-glycerate. Reaction R00024.
Step 2: 3-Phospho-D-glycerate <=> 3-Phospho-D-glyceroyl phosphate. Reaction R01512 (MON40_01055), as in step 3 of reaction sequence 19.
Step 3: 3-Phospho-D-glyceroyl phosphate <=> D-Glyceraldehyde 3-phosphate. Reaction R01061 (gap), as in step 2 of reaction sequence 19.
Step 4: D-Glyceraldehyde 3-phosphate <=> Glycerone phosphate. Reaction R01015 (tpiA), as in step 1 of reaction sequence 19.
Step 5: D-Glyceraldehyde 3-phosphate + Glycerone phosphate <=> D-Fructose 1,6-bisphosphate. D-Fructose 1,6-bisphosphate <=> Glycerone phosphate + D-Glyceraldehyde 3-phosphate (R01068, EC 4.1.2.13). Catalysed by fructose-bisphosphate aldolase, class II: fba (MON40_01520).
Step 6: D-Fructose 1,6-bisphosphate <=> D-Fructose 6-phosphate. D-Fructose 1,6-bisphosphate + H2O <=> D-Fructose 6-phosphate + Orthophosphate (R00762, EC 3.1.3.11). Catalysed by fructose-1,6-bisphosphatase I: MON40_07615.
Step 7: D-Fructose 6-phosphate + D-Glyceraldehyde 3-phosphate <=> D-Erythrose 4-phosphate + D-Xylulose 5-phosphate. Reaction R01067 (tkt), as in step 8 of reaction sequence 4.
Step 8: D-Erythrose 4-phosphate + Glycerone phosphate <=> Sedoheptulose 1,7-bisphosphate. Sedoheptulose 1,7-bisphosphate <=> Glycerone phosphate + D-Erythrose 4-phosphate (R01829, EC 4.1.2.13). Catalysed by fructose-bisphosphate aldolase, class II: fba.
Step 9: From the product of step 7: D-Erythrose 4-phosphate + D-Fructose 6-phosphate <=> Sedoheptulose 7-phosphate + D-Glyceraldehyde 3-phosphate. Reaction R08575 (tal), as in step 7 of reaction sequence 4.
Step 10: From the product of step 8: Sedoheptulose 1,7-bisphosphate <=> Sedoheptulose 7-phosphate. Reaction R01845.
Step 11: Sedoheptulose 7-phosphate + D-Glyceraldehyde 3-phosphate <=> D-Ribose 5-phosphate + D-Xylulose 5-phosphate. Reaction R01641 (tkt), as in step 6 of reaction sequence 4.
Step 12: D-Ribose 5-phosphate <=> D-Ribulose 5-phosphate. Reaction R01056 (rpiA, MON40_05815), as in step 5 of reaction sequence 4.
Step 13: From the product of step 11: D-Xylulose 5-phosphate <=> D-Ribulose 5-phosphate. Reaction R01529 (rpe), as in step 4 of reaction sequence 4.
Step 14: D-Ribulose 5-phosphate <=> D-Ribulose 1,5-bisphosphate. Reaction R01523.

Reaction sequence 49 (genes listed for only part of it)
Step 1: UDP-N-acetyl-alpha-D-glucosamine <=> UDP-3-O-(3-hydroxytetradecanoyl)-N-acetylglucosamine. (3R)-3-Hydroxytetradecanoyl-[acyl-carrier protein] + UDP-N-acetyl-alpha-D-glucosamine <=> Acyl-carrier protein + UDP-3-O-(3-hydroxytetradecanoyl)-N-acetylglucosamine (R04567, EC 2.3.1.129). Catalysed by UDP-N-acetylglucosamine acyltransferase: lpxA (MON40_00835).
Step 2: UDP-3-O-(3-hydroxytetradecanoyl)-N-acetylglucosamine <=> UDP-3-O-(3-hydroxytetradecanoyl)-D-glucosamine. UDP-3-O-(3-hydroxytetradecanoyl)-N-acetylglucosamine + H2O <=> UDP-3-O-(3-hydroxytetradecanoyl)-D-glucosamine + Acetate (R04587, EC 3.5.1.108). Catalysed by UDP-3-O-[3-hydroxymyristoyl] N-acetylglucosamine deacetylase: lpxC (MON40_00380).
Step 3: UDP-3-O-(3-hydroxytetradecanoyl)-D-glucosamine <=> UDP-2,3-bis(3-hydroxytetradecanoyl)glucosamine. UDP-3-O-(3-hydroxytetradecanoyl)-D-glucosamine + (3R)-3-Hydroxytetradecanoyl-[acyl-carrier protein] <=> UDP-2,3-bis(3-hydroxytetradecanoyl)glucosamine + Acyl-carrier protein (R04550, EC 2.3.1.191). Catalysed by UDP-3-O-[3-hydroxymyristoyl] glucosamine N-acyltransferase: lpxD (MON40_00820).
Step 4: UDP-2,3-bis(3-hydroxytetradecanoyl)glucosamine <=> Lipid X. UDP-2,3-bis(3-hydroxytetradecanoyl)glucosamine + H2O <=> UMP + Lipid X (R04549, EC 3.6.1.54). Catalysed by UDP-2,3-diacylglucosamine hydrolase: lpxH (MON40_12255).
Step 5: UDP-2,3-bis(3-hydroxytetradecanoyl)glucosamine + Lipid X <=> Lipid A disaccharide. UDP-2,3-bis(3-hydroxytetradecanoyl)glucosamine + Lipid X <=> UDP + Lipid A disaccharide (R04606, EC 2.4.1.182). Catalysed by lipid-A-disaccharide synthase: lpxB (MON40_12870).
Step 6: Lipid A disaccharide <=> 2,3,2'3'-Tetrakis(3-hydroxytetradecanoyl)-D-glucosaminyl-1,6-beta-D-glucosamine 1,4'-bisphosphate. ATP + Lipid A disaccharide <=> ADP + 2,3,2'3'-Tetrakis(3-hydroxytetradecanoyl)-D-glucosaminyl-1,6-beta-D-glucosamine 1,4'-bisphosphate (R04657, EC 2.7.1.130). Catalysed by tetraacyldisaccharide 4'-kinase: lpxK (MON40_10090).
Step 7: 2,3,2'3'-Tetrakis(3-hydroxytetradecanoyl)-D-glucosaminyl-1,6-beta-D-glucosamine 1,4'-bisphosphate <=> 3-Deoxy-D-manno-octulosonyl-lipid IV(A). 2,3,2'3'-Tetrakis(3-hydroxytetradecanoyl)-D-glucosaminyl-1,6-beta-D-glucosamine 1,4'-bisphosphate + CMP-3-deoxy-D-manno-octulosonate <=> 3-Deoxy-D-manno-octulosonyl-lipid IV(A) + CMP (R04658, EC 2.4.99.12). Catalysed by 3-deoxy-D-manno-octulosonic-acid transferase: waaA (MON40_00885).
Step 8: 3-Deoxy-D-manno-octulosonyl-lipid IV(A) <=> KDO2-lipid IVA. 3-Deoxy-D-manno-octulosonyl-lipid IV(A) + CMP-3-deoxy-D-manno-octulosonate <=> KDO2-lipid IVA + CMP (R05074, EC 2.4.99.13). Catalysed by 3-deoxy-D-manno-octulosonic-acid transferase: waaA.
Step 9: KDO2-lipid IVA <=> Lauroyl-KDO2-lipid IV(A). Dodecanoyl-[acyl-carrier protein] + KDO2-lipid IVA <=> Lauroyl-KDO2-lipid IV(A) + Acyl-carrier protein (R05146, EC 2.3.1.241). Catalysed by Kdo2-lipid IVA lauroyltransferase/acyltransferase: MON40_03030, MON40_03735.
Step 10: Lauroyl-KDO2-lipid IV(A) <=> KDO2-lipid A. Reaction R05075.

Reaction sequence 50 (genes listed for only part of it)
Step 1: Acetyl-CoA <=> Pyruvate. Reaction R01196 or R10866.
Step 2: Pyruvate <=> Phosphoenolpyruvate. ATP + Pyruvate + H2O <=> AMP + Phosphoenolpyruvate + Orthophosphate (R00199, EC 2.7.9.2). Catalysed by pyruvate, water dikinase: MON40_01105, ppsA (MON40_03940).
Step 3: Phosphoenolpyruvate <=> Oxaloacetate. Orthophosphate + Oxaloacetate <=> H2O + Phosphoenolpyruvate + CO2 (R00345, EC 4.1.1.31). Catalysed by phosphoenolpyruvate carboxylase: ppc (MON40_01205).
Step 4: Oxaloacetate <=> (S)-Malate. Reaction R00342 (MON40_05400), as in step 10 of reaction sequence 2.
Step 5: (S)-Malate <=> Fumarate. Reaction R01082 (MON40_09910, fumC), as in step 9 of reaction sequence 2.
Step 6: Fumarate <=> Succinate. Reaction R02164 (sdhA, MON40_05035, sdhC, sdhD), as in step 8 of reaction sequence 2.
Step 7: Succinate <=> Succinyl-CoA. Reaction R00405 (sucD, sucC), as in step 7 of reaction sequence 2.
Step 8: Succinyl-CoA <=> 2-Oxoglutarate. Reaction R01197.
Step 9: 2-Oxoglutarate <=> Isocitrate. Reaction R00267 (MON40_09795), as in step 3 of reaction sequence 2.
Step 10: Isocitrate <=> cis-Aconitate. Reaction R01900 (acnB), as in step 2 of reaction sequence 2.
Step 11: cis-Aconitate <=> Citrate. Reaction R01325 (acnB), as in step 2 of reaction sequence 2.
Step 12: Citrate <=> (3S)-Citryl-CoA. Reaction R01322.
Step 13: (3S)-Citryl-CoA <=> Oxaloacetate + Acetyl-CoA. Reaction R00354.

Reaction sequence 51 (genes listed for only part of it)
Step 1: GTP <=> 2,5-Diamino-6-(5-phospho-D-ribosylamino)pyrimidin-4(3H)-one. GTP + 4 H2O <=> Formate + 2,5-Diamino-6-(5-phospho-D-ribosylamino)pyrimidin-4(3H)-one + 2 Orthophosphate (R00425, EC 3.5.4.25). Catalysed by GTP cyclohydrolase II: ribA (MON40_05960); 3,4-dihydroxy 2-butanone 4-phosphate synthase / GTP cyclohydrolase II: ribBA (MON40_04230).
Step 2: 2,5-Diamino-6-(5-phospho-D-ribosylamino)pyrimidin-4(3H)-one <=> 5-Amino-6-(5'-phosphoribosylamino)uracil. 2,5-Diamino-6-(5-phospho-D-ribosylamino)pyrimidin-4(3H)-one + H2O <=> 5-Amino-6-(5'-phosphoribosylamino)uracil + Ammonia (R03459, EC 3.5.4.26). Catalysed by diaminohydroxyphosphoribosylaminopyrimidine deaminase / 5-amino-6-(5-phosphoribosylamino)uracil reductase: ribD (MON40_11870).
Step 3: 5-Amino-6-(5'-phosphoribosylamino)uracil <=> 5-Amino-6-(5'-phospho-D-ribitylamino)uracil. 5-Amino-6-(5'-phospho-D-ribitylamino)uracil + NADP+ <=> 5-Amino-6-(5'-phosphoribosylamino)uracil + NADPH + H+ (R03458, EC 1.1.1.193). Catalysed by diaminohydroxyphosphoribosylaminopyrimidine deaminase / 5-amino-6-(5-phosphoribosylamino)uracil reductase: ribD.
Step 4: 5-Amino-6-(5'-phospho-D-ribitylamino)uracil <=> 5-Amino-6-(1-D-ribitylamino)uracil. Reaction R07280.
Step 5: New starting compound: D-Ribulose 5-phosphate <=> L-3,4-Dihydroxybutan-2-one 4-phosphate. D-Ribulose 5-phosphate <=> L-3,4-Dihydroxybutan-2-one 4-phosphate + Formate (R07281, EC 4.1.99.12). Catalysed by 3,4-dihydroxy 2-butanone 4-phosphate synthase / GTP cyclohydrolase II: ribBA.
Step 6: 5-Amino-6-(1-D-ribitylamino)uracil + L-3,4-Dihydroxybutan-2-one 4-phosphate <=> 6,7-Dimethyl-8-(D-ribityl)lumazine. 5-Amino-6-(1-D-ribitylamino)uracil + L-3,4-Dihydroxybutan-2-one 4-phosphate <=> 6,7-Dimethyl-8-(D-ribityl)lumazine + 2 H2O + Orthophosphate (R04457, EC 2.5.1.78). Catalysed by 6,7-dimethyl-8-ribityllumazine synthase: ribH (MON40_08570).
Step 7: 6,7-Dimethyl-8-(D-ribityl)lumazine <=> Riboflavin. 2 6,7-Dimethyl-8-(D-ribityl)lumazine <=> Riboflavin + 5-Amino-6-(1-D-ribitylamino)uracil (R00066, EC 2.5.1.9). Catalysed by riboflavin synthase: MON40_06355.
Step 8: Riboflavin <=> FMN. ATP + Riboflavin <=> ADP + FMN (R00549, EC 2.7.1.26). Catalysed by riboflavin kinase / FMN adenylyltransferase: ribF (MON40_10855).
Step 9: FMN <=> FAD. ATP + FMN <=> Diphosphate + FAD (R00161, EC 2.7.7.2). Catalysed by riboflavin kinase / FMN adenylyltransferase: ribF.

Reaction sequence 52 (genes listed for only part of it)
Step 1: L-Aspartate <=> 4-Phospho-L-aspartate. Reaction R00480 (MON40_09780), as in step 1 of reaction sequence 7.
Step 2: 4-Phospho-L-aspartate <=> L-Aspartate 4-semialdehyde. Reaction R02291 (asd), as in step 2 of reaction sequence 7.
Step 3: L-Aspartate 4-semialdehyde <=> L-Homoserine. Reaction R01773 (MON40_05560), as in step 3 of reaction sequence 20. Alternatively: Reaction R01775 (MON40_05560), as in step 3 of reaction sequence 20.
Step 4: L-Homoserine <=> O-Succinyl-L-homoserine. Succinyl-CoA + L-Homoserine <=> CoA + O-Succinyl-L-homoserine (R01777, EC 2.3.1.46). Catalysed by homoserine O-acetyltransferase/O-succinyltransferase: MON40_07030.
Step 5: O-Succinyl-L-homoserine <=> L-Cystathionine. O-Succinyl-L-homoserine + L-Cysteine <=> L-Cystathionine + Succinate (R03260, EC 2.5.1.48). Catalysed by cystathionine gamma-synthase: MON40_09165.
Step 6: From the product of step 3: L-Homoserine <=> O-Phospho-L-homoserine. Reaction R01771 (thrB), as in step 4 of reaction sequence 20.
Step 7: O-Phospho-L-homoserine <=> L-Cystathionine. Reaction R13363.
Step 8: L-Cystathionine <=> L-Homocysteine. Reaction R01286.
Step 9: L-Homocysteine <=> L-Methionine. 5-Methyltetrahydropteroyltri-L-glutamate + L-Homocysteine <=> Tetrahydropteroyltri-L-glutamate + L-Methionine (R04405, EC 2.1.1.14). Catalysed by 5-methyltetrahydropteroyltriglutamate--homocysteine methyltransferase: metE (MON40_08420).

Reaction sequence 53
Step 1: D-Glyceraldehyde 3-phosphate + Pyruvate <=> 1-Deoxy-D-xylulose 5-phosphate. Pyruvate + D-Glyceraldehyde 3-phosphate <=> 1-Deoxy-D-xylulose 5-phosphate + CO2 (R05636, EC 2.2.1.7). Catalysed by 1-deoxy-D-xylulose-5-phosphate synthase: dxs (MON40_02730).
Step 2: 1-Deoxy-D-xylulose 5-phosphate <=> 2-C-Methyl-D-erythritol 4-phosphate. 2-C-Methyl-D-erythritol 4-phosphate + NADP+ <=> 1-Deoxy-D-xylulose 5-phosphate + NADPH + H+ (R05688, EC 1.1.1.267). Catalysed by 1-deoxy-D-xylulose-5-phosphate reductoisomerase: ispC (MON40_00800).
Step 3: 2-C-Methyl-D-erythritol 4-phosphate <=> 4-(Cytidine 5'-diphospho)-2-C-methyl-D-erythritol. 2-C-Methyl-D-erythritol 4-phosphate + CTP <=> 4-(Cytidine 5'-diphospho)-2-C-methyl-D-erythritol + Diphosphate (R05633, EC 2.7.7.60). Catalysed by 2-C-methyl-D-erythritol 4-phosphate cytidylyltransferase: ispD (MON40_06525).

The pathway described above: Metabolic pathways - Neisseria macacae
KEGG pathway nmb01100
